Ribosome - Staphylococcus aureus subsp. aureus HO 5096 0412 (MRSA)
KEGG pathway sux03010
Organism: Staphylococcus aureus subsp. aureus HO 5096 0412 (MRSA) (Prokaryotes > Bacteria > Bacilli > Staphylococcus)
Derived from the reference map by orthology, which does not show that the pathway is active here.
Class: Genetic Information Processing > Translation

Genes:
SAEMRSA15_rRNA01: 16S ribosomal RNA [K01977]
SAEMRSA15_rRNA05: 16S ribosomal RNA [K01977]
SAEMRSA15_rRNA08: 16S ribosomal RNA [K01977]
SAEMRSA15_rRNA13: 23S ribosomal RNA [K01977]
SAEMRSA15_rRNA16: 16S ribosomal RNA [K01977]
SAEMRSA15_rRNA02: 23S ribosomal RNA [K01980]
SAEMRSA15_rRNA06: 23S ribosomal RNA [K01980]
SAEMRSA15_rRNA09: 23S ribosomal RNA [K01980]
SAEMRSA15_rRNA12: 23S ribosomal RNA [K01980]
SAEMRSA15_rRNA15: 23S ribosomal RNA [K01980]
SAEMRSA15_rRNA18: 23S ribosomal RNA [K01980]
SAEMRSA15_rRNA03: 5S ribosomal RNA [K01985]
SAEMRSA15_rRNA04: 5S ribosomal RNA [K01985]
SAEMRSA15_rRNA07: 5S ribosomal RNA [K01985]
SAEMRSA15_rRNA10: 5S ribosomal RNA [K01985]
SAEMRSA15_rRNA11: 5S ribosomal RNA [K01985]
SAEMRSA15_rRNA14: 5S ribosomal RNA [K01985]
SAEMRSA15_rRNA17: 5S ribosomal RNA [K01985]
SAEMRSA15_13360: putative 30S ribosomal protein S1 [K02945]
rpsB (SAEMRSA15_10890): 30S ribosomal protein S2 [K02967]
rpsC (SAEMRSA15_21430): 30S ribosomal protein S3 [K02982]
rpsD (SAEMRSA15_16280): 30S ribosomal protein S4 [K02986]
rpsE (SAEMRSA15_21320): 30S ribosomal protein S5 [K02988]
rpsF (SAEMRSA15_03200): 30S ribosomal protein S6 [K02990]
rpsG (SAEMRSA15_04730): 30S ribosomal protein S7 [K02992]
rpsH (SAEMRSA15_21350): 30S ribosomal protein S8 [K02994]
rpsI (SAEMRSA15_21160): 30S ribosomal protein S9 [K02996]
rpsJ (SAEMRSA15_21500): 30S ribosomal protein S10 [K02946]
rpsK (SAEMRSA15_21240): 30S ribosomal protein S11 [K02948]
rpsL (SAEMRSA15_04720): 30S ribosomal protein S12 [K02950]
rpsM (SAEMRSA15_21250): 30S ribosomal protein S13 [K02952]
SAEMRSA15_11830: 30S ribosomal protein S14 [K02954]
rpsN (SAEMRSA15_21360): 30S ribosomal protein S14 [K02954]
rpsO (SAEMRSA15_11060): 30S ribosomal protein S15 [K02956]
rpsP (SAEMRSA15_10710): 30S ribosomal protein S16 [K02959]
rpsQ (SAEMRSA15_21400): 30S ribosomal protein S17 [K02961]
rpsR (SAEMRSA15_03220): 30S ribosomal protein S18 [K02963]
rpsS (SAEMRSA15_21450): 30S ribosomal protein S19 [K02965]
rpsT (SAEMRSA15_15050): putative 30S ribosomal protein S20 [K02968]
rpsU (SAEMRSA15_14950): 30S ribosomal protein S21 [K02970]
rplA (SAEMRSA15_04650): 50S ribosomal protein L1 [K02863]
rplB (SAEMRSA15_21460): 50S ribosomal protein L2 [K02886]
rplC (SAEMRSA15_21490): 50S ribosomal protein L3 [K02906]
rplD (SAEMRSA15_21480): 50S ribosomal protein L4 [K02926]
rplE (SAEMRSA15_21370): 50S ribosomal protein L5 [K02931]
rplF (SAEMRSA15_21340): 50S ribosomal protein L6 [K02933]
SAEMRSA15_04710: putative ribosomal protein [K07590]
rplI (SAEMRSA15_00150): 50S ribosomal protein L9 [K02939]
rplJ (SAEMRSA15_04660): 50S ribosomal protein L10 [K02864]
rplK (SAEMRSA15_04640): 50S ribosomal protein L11 [K02867]
rplL (SAEMRSA15_04670): 50S ribosomal protein L7/L12 [K02935]
rplM (SAEMRSA15_21170): 50S ribosomal protein L13 [K02871]
rplN (SAEMRSA15_21390): 50S ribosomal protein L14 [K02874]
rplO (SAEMRSA15_21300): 50S ribosomal protein L15 [K02876]
rplP (SAEMRSA15_21420): 50S ribosomal protein L16 [K02878]
rplQ (SAEMRSA15_21220): 50S ribosomal protein L17 [K02879]
rplR (SAEMRSA15_21330): 50S ribosomal protein L18 [K02881]
rplS (SAEMRSA15_10740): 50S ribosomal protein L19 [K02884]
rplT (SAEMRSA15_15890): 50S ribosomal protein L20 [K02887]
rplU (SAEMRSA15_15640): 50S ribosomal protein L21 [K02888]
rplV (SAEMRSA15_21440): 50S ribosomal protein L22 [K02890]
rplW (SAEMRSA15_21470): 50S ribosomal protein L23 [K02892]
rplX (SAEMRSA15_21380): 50S ribosomal protein L24 [K02895]
rplY (SAEMRSA15_04270): putative 50S ribosomal protein L25 [K02897]
rpmA (SAEMRSA15_15620): 50S ribosomal protein L27 [K02899]
rpmB (SAEMRSA15_10570): 50S ribosomal protein L28 [K02902]
rpmC (SAEMRSA15_21410): 50S ribosomal protein L29 [K02904]
rpmD (SAEMRSA15_21310): 50S ribosomal protein L30 [K02907]
rpmE (SAEMRSA15_20280): putative 50S ribosomal protein L31 [K02909]
rpmF (SAEMRSA15_09570): 50S ribosomal protein L32 [K02911]
rpmG3 (SAEMRSA15_04610): 50S ribosomal protein L33 type 3 [K02913]
rpmG2 (SAEMRSA15_11820): 50S ribosomal protein L33 type 2 [K02913]
rpmG1 (SAEMRSA15_14710): 50S ribosomal protein L33 type 1 [K02913]
rpmH (SAEMRSA15_26120): 50S ribosomal protein L34 [K02914]
rpmI (SAEMRSA15_15900): 50S ribosomal protein L35 [K02916]
rpmJ (SAEMRSA15_21260): 50S ribosomal protein L36 [K02919]
